beta-Alanine metabolism in Staphylococcus aureus subsp. aureus T0131
Subsystem of 1006543.3 (emmamglass/PATHGENN), a genome-scale metabolic model of Staphylococcus aureus subsp. aureus T0131. It holds 5 reactions and 7 genes.
The model file names no subsystems; reactions are grouped by the subsystem or pathway that their identifiers have in BiGG, VMH, KEGG or MetaCyc, so a group may be only a fragment of its pathway.
The model names genes by KEGG entries, such as dex:HWD60_13890. These are probably homologs, not this organism's own genes.

1. 3-Hydroxypropionyl-CoA hydro-lyase (rxn32064_c), EC 4.2.1.116, 4.2.1.17
   3-Hydroxypropanoyl-CoA <=> Acrylyl-CoA + H2O  (cytosol)
   Genes: dex:HWD60_13890

2. 3-aminopropanal:NAD+ oxidoreductase (rxn31895_c), EC 1.2.1.-, 1.2.1.19, 1.2.1.3
   3-Aminopropanal + H2O + NAD <=> beta-Alanine + NADH + 2 H+  (cytosol)
   Genes: sau:SA1924 or sar:SAR0169 or sut:SAT0131_02050

3. Pantoate:Beta-Alanine Ligase (Amp-Forming) (rxn35352_c), EC 6.3.2.1
   ATP + beta-Alanine + Pantoate => PPi + AMP + 2 H+ + PAN  (cytosol)
   Genes: sut:SAT0131_02830

4. 3-Aminopropanoate:2-oxoglutarate aminotransferase (rxn28267_c), EC 2.6.1.19, 2.6.1.55
   2-Oxoglutarate + beta-Alanine <=> L-Glutamate + 3-Oxopropanoate  (cytosol)
   Genes: sar:SAR2682

5. L-Aspartate 1-Carboxy-Lyase (Beta-Alanine-Forming) (rxn00346_c), EC 4.1.1.11, 4.1.1.15
   L-Aspartate + H+ => beta-Alanine + CO2  (cytosol)
   Genes: sah:SaurJH1_2673